One subsystem of Pseudomonas fluorescens PfO-1 SEED model (ModelSEED/ProjectNotebooks), a genome-scale metabolic model of Pseudomonas fluorescens: 6 reactions and 5 genes.

1. glycine oxidase, EC 1.4.3.19
   Glycine -> 3 H+ + Iminoglycine  (cytosol)
   Genes: peg.4846

2. 4-amino-5-hydroxymethyl-2-methylpyrimidine synthetase
   H2O + AIR <-> 0.5 O2 + Phosphate + 2 H+ + Glycolaldehyde + Toxopyrimidine  (cytosol)
   Genes: peg.2156

3. ATP:4-amino-5-hydroxymethyl-2-methylpyrimidine 5-phosphotransferase, EC 2.7.1.49
   ATP + Toxopyrimidine <-> ADP + 4-Amino-5-phosphomethyl-2-methylpyrimidine  (cytosol)
   Genes: peg.5221

4. ATP:4-amino-2-methyl-5-phosphomethylpyrimidine phosphotransferase, EC 2.7.4.7
   ATP + 4-Amino-5-phosphomethyl-2-methylpyrimidine <-> ADP + 4-Amino-2-methyl-5-diphosphomethylpyrimidine  (cytosol)
   Genes: peg.5221

5. 2-Methyl-4-amino-5-hydroxymethylpyrimidine-diphosphate:4-methyl-5-, EC 2.5.1.3
   H+ + 4-Methyl-5--2-phosphoethyl-thiazole + 4-Amino-2-methyl-5-diphosphomethylpyrimidine <-> PPi + Thiamine phosphate  (cytosol)
   Genes: peg.5222

6. ATP:thiamin-phosphate phosphotransferase, EC 2.7.4.16
   ATP + Thiamine phosphate <-> ADP + TPP  (cytosol)
   Genes: peg.5428

Subsystem: Thiamin biosynthesis